Inorganic polyphosphates metabolism in an organism or community that the file does not name
Subsystem of AA6 (Toepfer-Lab/C7-maize-syncom), a genome-scale metabolic model of an organism or community that the file does not name. It holds 3 reactions and 2 genes.
The model file names no subsystems; reactions are grouped by the subsystem or pathway that their identifiers have in BiGG, VMH, KEGG or MetaCyc, so a group may be only a fragment of its pathway.

1. Inorganic diphosphatase
   H2O + Diphosphate → 2 Phosphate + H+  (cytosol)
   Genes: WP_079214528.1

2. Polyphosphate utilization  GDP dependent
   47 GDP + Polyphosphate 50 → 47 GTP + Inorganic triphosphate  (cytosol)
   Genes: WP_079216022.1

3. Polyphosphate kinase  PolyP synthesis
   47 ATP + Inorganic triphosphate ⇌ 47 ADP + Polyphosphate 50  (cytosol)
   Genes: WP_079216022.1